iCN718 strain model 470.3106: Arginine and proline metabolism
Organism: Acinetobacter baumannii strain 470.3106
18 reactions and 13 genes.

- L-Arginine + Succinyl-CoA → Coenzyme A + H+ + N2-Succinyl-L-arginine in the cytosol. Arginine succinyltransferase (EC 2.3.1.109), encoded by ABAYE0353.
- 2 H2O + 2 H+ + N2-Succinyl-L-arginine → CO2 + 2 Ammonium + N2-Succinyl-L-ornithine in the cytosol. Succinylarginine dihydrolase (EC 3.5.3.23), encoded by ABAYE0355.
- 2-Oxoglutarate + N2-Succinyl-L-ornithine → L-Glutamate + N2-Succinyl-L-glutamate 5-semialdehyde in the cytosol. Succinylornithine transaminase (EC 2.6.1.81), encoded by ABAYE0352.
- L-Glutamate + H+ + Nicotinamide adenine dinucleotide - reduced → L-Glutamate 5-semialdehyde + Nicotinamide adenine dinucleotide + Phosphate in the cytosol. P5CCD, encoded by putA [ABAYE2108].
- H2O + Nicotinamide adenine dinucleotide + N2-Succinyl-L-glutamate 5-semialdehyde → 2 H+ + Nicotinamide adenine dinucleotide - reduced + N2-Succinyl-L-glutamate in the cytosol. Succinylglutamic semialdehyde dehydrogenase (EC 1.2.1.71), encoded by ABAYE0354.
- H2O + N2-Succinyl-L-glutamate → L-Glutamate + Succinate in the cytosol. Succinylglutamate desuccinylase (EC 3.5.1.96), encoded by ABAYE0356.
- L-Arginine + ATP C10H12N5O13P3 + TRNA(Arg) ⇌ AMP C10H12N5O7P + L-Arginyl-tRNA(Arg) + Diphosphate in the cytosol. Arginyl-tRNA synthetase (EC 6.1.1.19), encoded by ABAYE3732.
- Flavin adenine dinucleotide oxidized + L-Proline → 1-Pyrroline-5-carboxylate + Flavin adenine dinucleotide reduced + H+ in the cytosol. Proline dehydrogenase (EC 1.5.-.-, 1.5.99.8), encoded by putA [ABAYE2108].
- 1-Pyrroline-5-carboxylate + 2 H2O + Nicotinamide adenine dinucleotide → L-Glutamate + H+ + Nicotinamide adenine dinucleotide - reduced in the cytosol. 1-pyrroline-5-carboxylate dehydrogenase (EC 1.2.1.88, 1.5.1.12), encoded by putA [ABAYE2108].
- ATP C10H12N5O13P3 + L-Proline + TRNA(Pro) → AMP C10H12N5O7P + Diphosphate + L-Prolyl-tRNA(Pro) in the cytosol. Prolyl-tRNA synthetase (EC 6.1.1.15), encoded by ABAYE0663.
- L 1 Pyrroline 3 hydroxy 5 carboxylate C5H6NO3 + 2 H2O + Nicotinamide adenine dinucleotide → L erythro 4 Hydroxyglutamate C5H8NO5 + H+ + Nicotinamide adenine dinucleotide - reduced in the cytosol. L-1-pyrroline-3-hydroxy-5-carboxylate dehydrogenase (EC 1.2.1.88, 1.5.1, 1.5.1.12), encoded by putA [ABAYE2108].
- 2-Oxoglutarate + L erythro 4 Hydroxyglutamate C5H8NO5 → 4 Hydroxy 2 oxoglutarate C5H4O6 + L-Glutamate in the cytosol. L erythro 4 Hydroxyglutamate2 oxoglutarate aminotransferase (EC 2.6.1.23), encoded by ABAYE0951.
- L erythro 4 Hydroxyglutamate C5H8NO5 + Nicotinamide adenine dinucleotide ⇌ L 4 Hydroxyglutamate semialdehyde + Nicotinamide adenine dinucleotide - reduced in the cytosol. P5CDEG, encoded by putA [ABAYE2108].
- L 1 Pyrroline 3 hydroxy 5 carboxylate C5H6NO3 + Nicotinamide adenine dinucleotide - reduced → Trans 4 Hydroxy L proline + Nicotinamide adenine dinucleotide in the cytosol. PY5CCR, encoded by ABAYE2533 or ABAYE3151.
- L 1 Pyrroline 3 hydroxy 5 carboxylate C5H6NO3 + Nicotinamide adenine dinucleotide phosphate - reduced → Trans 4 Hydroxy L proline + Nicotinamide adenine dinucleotide phosphate in the cytosol. PY5CCR2, encoded by ABAYE2533 or ABAYE3151.
- L 1 Pyrroline 3 hydroxy 5 carboxylate C5H6NO3 + 2 H2O + Nicotinamide adenine dinucleotide phosphate → L erythro 4 Hydroxyglutamate C5H8NO5 + H+ + Nicotinamide adenine dinucleotide phosphate - reduced in the cytosol. PY5CDHE, encoded by putA [ABAYE2108].
- Creatinine + H2O ⇌ Sarcosine + Urea CH4N2O in the cytosol. CADH, encoded by p3ABAYE0029.
- L-Proline ⇌ D-Proline in the cytosol. PROR, encoded by ABAYE2385.

Genes: ABAYE0353, ABAYE3732, putA, ABAYE0663, ABAYE0951, ABAYE0354, ABAYE0352, ABAYE0356, ABAYE0355, ABAYE2533, ABAYE3151, p3ABAYE0029, ABAYE2385